Transport, Nuclear in Saccharomyces cerevisiae S288C
Subsystem of Saccharomyces cerevisiae S288c (tkn-tub/bioelectrodynamics), a genome-scale metabolic model of Saccharomyces cerevisiae S288C. It holds 56 reactions.
The model file names no subsystems; reactions are grouped by the subsystem or pathway that their identifiers have in BiGG, VMH, KEGG or MetaCyc, so a group may be only a fragment of its pathway.

1. acetyl CoA transport nuclear (AUXOSACCOAtn)
   Acetyl CoA (AUXOSCaccoa_u) <-> Acetyl CoA (AUXOSNaccoa_u)  (AUXOS)

2. acetyl CoA transport nuclear (PROTSACCOAtn)
   Acetyl CoA (PROTSCaccoa_x) <-> Acetyl CoA (PROTSNaccoa_x)  (PROTS)

3. 2 oxoglutarate nuclear transport via proton symport (AUXOSAKGt2n)
   2 Oxoglutarate (AUXOSCakg_u) + H (AUXOSCh_u) <-> 2 Oxoglutarate (AUXOSNakg_u) + H (AUXOSNh_u)  (AUXOS)

4. 2 oxoglutarate nuclear transport via proton symport (PROTSAKGt2n)
   2 Oxoglutarate (PROTSCakg_x) + H (PROTSCh_x) <-> 2 Oxoglutarate (PROTSNakg_x) + H (PROTSNh_x)  (PROTS)

5. AMP transport via diffusion cytosol to nucleus (AUXOSAMPtn)
   AMP (AUXOSNamp_u) <-> AMP (AUXOSCamp_u)  (AUXOS)

6. AMP transport via diffusion cytosol to nucleus (PROTSAMPtn)
   AMP (PROTSNamp_x) <-> AMP (PROTSCamp_x)  (PROTS)

7. N carbomoyl L aspartate transport diffusion (AUXOSCBASPtn)
   N Carbamoyl L aspartate (AUXOSNcbasp_u) <-> N Carbamoyl L aspartate (AUXOSCcbasp_u)  (AUXOS)

8. N carbomoyl L aspartate transport diffusion (PROTSCBASPtn)
   N Carbamoyl L aspartate (PROTSNcbasp_x) <-> N Carbamoyl L aspartate (PROTSCcbasp_x)  (PROTS)

9. carbamoyl phosphate nuclear transport via diffusion (AUXOSCBPtn)
   Carbamoyl phosphate (AUXOSCcbp_u) <-> Carbamoyl phosphate (AUXOSNcbp_u)  (AUXOS)

10. carbamoyl phosphate nuclear transport via diffusion (PROTSCBPtn)
   Carbamoyl phosphate (PROTSCcbp_x) <-> Carbamoyl phosphate (PROTSNcbp_x)  (PROTS)

11. CDP nuclear transport (AUXOSCDPtn)
   CDP (AUXOSCcdp_u) <-> CDP (AUXOSNcdp_u)  (AUXOS)

12. CDP nuclear transport (PROTSCDPtn)
   CDP (PROTSCcdp_x) <-> CDP (PROTSNcdp_x)  (PROTS)

13. CO2 nuclear transport via diffusion (AUXOSCO2tn)
   CO2 (AUXOSNco2_u) <-> CO2 (AUXOSCco2_u)  (AUXOS)

14. CO2 nuclear transport via diffusion (PROTSCO2tn)
   CO2 (PROTSNco2_x) <-> CO2 (PROTSCco2_x)  (PROTS)

15. coenzyme A transport nuclear (AUXOSCOAtn)
   CoA (AUXOSCcoa_u) <-> CoA (AUXOSNcoa_u)  (AUXOS)

16. coenzyme A transport nuclear (PROTSCOAtn)
   CoA (PROTSCcoa_x) <-> CoA (PROTSNcoa_x)  (PROTS)

17. DADP nuclear transport (AUXOSDADPtn)
   dADP (AUXOSCdadp_u) <-> dADP (AUXOSNdadp_u)  (AUXOS)

18. DADP nuclear transport (PROTSDADPtn)
   dADP (PROTSCdadp_x) <-> dADP (PROTSNdadp_x)  (PROTS)

19. dCDP nuclear transport (AUXOSDCDPtn)
   dCDP (AUXOSCdcdp_u) <-> dCDP (AUXOSNdcdp_u)  (AUXOS)

20. dCDP nuclear transport (PROTSDCDPtn)
   dCDP (PROTSCdcdp_x) <-> dCDP (PROTSNdcdp_x)  (PROTS)

21. dGDP nuclear transport (AUXOSDGDPtn)
   dGDP (AUXOSCdgdp_u) <-> dGDP (AUXOSNdgdp_u)  (AUXOS)

22. dGDP nuclear transport (PROTSDGDPtn)
   dGDP (PROTSCdgdp_x) <-> dGDP (PROTSNdgdp_x)  (PROTS)

23. dUMP nuclear transport (AUXOSDUMPtn)
   dUMP (AUXOSCdump_u) <-> dUMP (AUXOSNdump_u)  (AUXOS)

24. dUMP nuclear transport (PROTSDUMPtn)
   dUMP (PROTSCdump_x) <-> dUMP (PROTSNdump_x)  (PROTS)

25. GDP nuclear transport (AUXOSGDPtn)
   GDP (AUXOSCgdp_u) <-> GDP (AUXOSNgdp_u)  (AUXOS)

26. GDP nuclear transport (PROTSGDPtn)
   GDP (PROTSCgdp_x) <-> GDP (PROTSNgdp_x)  (PROTS)

27. glutamine nuclear transport via proton symport (AUXOSGLNt2n)
   L Glutamine (AUXOSCgln_L_u) + H (AUXOSCh_u) <-> L Glutamine (AUXOSNgln_L_u) + H (AUXOSNh_u)  (AUXOS)

28. glutamine nuclear transport via proton symport (PROTSGLNt2n)
   L Glutamine (PROTSCgln_L_x) + H (PROTSCh_x) <-> L Glutamine (PROTSNgln_L_x) + H (PROTSNh_x)  (PROTS)

29. glutamate nuclear transport via proton symport (AUXOSGLUt2n)
   L Glutamate (AUXOSCglu_L_u) + H (AUXOSCh_u) <-> L Glutamate (AUXOSNglu_L_u) + H (AUXOSNh_u)  (AUXOS)

30. glutamate nuclear transport via proton symport (PROTSGLUt2n)
   L Glutamate (PROTSCglu_L_x) + H (PROTSCh_x) <-> L Glutamate (PROTSNglu_L_x) + H (PROTSNh_x)  (PROTS)

31. hydrogen peroxide nuclear transport (AUXOSH2O2tn)
   Hydrogen peroxide (AUXOSCh2o2_u) <-> Hydrogen peroxide (AUXOSNh2o2_u)  (AUXOS)

32. hydrogen peroxide nuclear transport (PROTSH2O2tn)
   Hydrogen peroxide (PROTSCh2o2_x) <-> Hydrogen peroxide (PROTSNh2o2_x)  (PROTS)

33. H2O transport nuclear (AUXOSH2Otn)
   H2O (AUXOSNh2o_u) <-> H2O (AUXOSCh2o_u)  (AUXOS)

34. H2O transport nuclear (PROTSH2Otn)
   H2O (PROTSNh2o_x) <-> H2O (PROTSCh2o_x)  (PROTS)

35. bicarbonate nuclear transport via diffusion (AUXOSHCO3tn)
   Bicarbonate (AUXOSChco3_u) <-> Bicarbonate (AUXOSNhco3_u)  (AUXOS)

36. bicarbonate nuclear transport via diffusion (PROTSHCO3tn)
   Bicarbonate (PROTSChco3_x) <-> Bicarbonate (PROTSNhco3_x)  (PROTS)

37. 1D myo Inositol 1 4 5 trisphosphate nuclear transport via diffusion (AUXOSMI145Ptn)
   1D myo Inositol 1 4 5 trisphosphate (AUXOSCmi145p_u) <-> 1D myo Inositol 1 4 5 trisphosphate (AUXOSNmi145p_u)  (AUXOS)

38. 1D myo Inositol 1 4 5 trisphosphate nuclear transport via diffusion (PROTSMI145Ptn)
   1D myo Inositol 1 4 5 trisphosphate (PROTSCmi145p_x) <-> 1D myo Inositol 1 4 5 trisphosphate (PROTSNmi145p_x)  (PROTS)

39. inositol hexakisphosphate nuclear transport diffusion (AUXOSMINOHPtn)
   myo Inositol hexakisphosphate (AUXOSCminohp_u) <-> myo Inositol hexakisphosphate (AUXOSNminohp_u)  (AUXOS)

40. inositol hexakisphosphate nuclear transport diffusion (PROTSMINOHPtn)
   myo Inositol hexakisphosphate (PROTSCminohp_x) <-> myo Inositol hexakisphosphate (PROTSNminohp_x)  (PROTS)

41. NAD transport nuclear through pores (AUXOSNADtn)
   NAD+ (AUXOSNnad_u) <-> NAD+ (AUXOSCnad_u)  (AUXOS)

42. NAD transport nuclear through pores (PROTSNADtn)
   NAD+ (PROTSNnad_x) <-> NAD+ (PROTSCnad_x)  (PROTS)

43. ammonia nuclear transport (AUXOSNH4tn)
   Ammonium (AUXOSCnh4_u) <-> Ammonium (AUXOSNnh4_u)  (AUXOS)

44. ammonia nuclear transport (PROTSNH4tn)
   Ammonium (PROTSCnh4_x) <-> Ammonium (PROTSNnh4_x)  (PROTS)

45. phosphate nuclear transport via proton symport (AUXOSPIt2n)
   H (AUXOSCh_u) + Phosphate (AUXOSCpi_u) <-> H (AUXOSNh_u) + Phosphate (AUXOSNpi_u)  (AUXOS)

46. phosphate nuclear transport via proton symport (PROTSPIt2n)
   H (PROTSCh_x) + Phosphate (PROTSCpi_x) <-> H (PROTSNh_x) + Phosphate (PROTSNpi_x)  (PROTS)

47. phosphatidyl 1D myo insoitol nuclear transport yeast specific (AUXOSPTD1INOtn_SC)
   phosphatidyl 1D myo inositol yeast specific (AUXOSCptd1ino_SC_u) <-> phosphatidyl 1D myo inositol yeast specific (AUXOSNptd1ino_SC_u)  (AUXOS)

48. phosphatidyl 1D myo insoitol nuclear transport yeast specific (PROTSPTD1INOtn_SC)
   phosphatidyl 1D myo inositol yeast specific (PROTSCptd1ino_SC_x) <-> phosphatidyl 1D myo inositol yeast specific (PROTSNptd1ino_SC_x)  (PROTS)

49. phosphatidyl 1D myo 4 inositol nuclear transport yeast specific (AUXOSPTD4INOtn_SC)
   phosphatidyl 1D myo 4 inositol yeast specific (AUXOSCptd4ino_SC_u) <-> phosphatidyl 1D myo 4 inositol yeast specific (AUXOSNptd4ino_SC_u)  (AUXOS)

50. phosphatidyl 1D myo 4 inositol nuclear transport yeast specific (PROTSPTD4INOtn_SC)
   phosphatidyl 1D myo 4 inositol yeast specific (PROTSCptd4ino_SC_x) <-> phosphatidyl 1D myo 4 inositol yeast specific (PROTSNptd4ino_SC_x)  (PROTS)

51. UMP nuclear transport (AUXOSUMPtn)
   UMP (AUXOSCump_u) <-> UMP (AUXOSNump_u)  (AUXOS)

52. UMP nuclear transport (PROTSUMPtn)
   UMP (PROTSCump_x) <-> UMP (PROTSNump_x)  (PROTS)

53. aspartate nuclear transport via proton symport (AUXOSASPt2n)
   L Aspartate (AUXOSCasp_L_u) + H (AUXOSCh_u) <-> L Aspartate (AUXOSNasp_L_u) + H (AUXOSNh_u)  (AUXOS)

54. L aspartate nuclear transport via diffusion (AUXOSASPt5n)
   L Aspartate (AUXOSNasp_L_u) <-> L Aspartate (AUXOSCasp_L_u)  (AUXOS)

55. aspartate nuclear transport via proton symport (PROTSASPt2n)
   L Aspartate (PROTSCasp_L_x) + H (PROTSCh_x) <-> L Aspartate (PROTSNasp_L_x) + H (PROTSNh_x)  (PROTS)

56. L aspartate nuclear transport via diffusion (PROTSASPt5n)
   L Aspartate (PROTSNasp_L_x) <-> L Aspartate (PROTSCasp_L_x)  (PROTS)